Sulfur cycle - Clostridium sp. MF28
KEGG pathway clom01320
Organism: Clostridium sp. MF28 (Prokaryotes > Bacteria > Clostridia > Clostridium)
Genes are placed on KEGG's reference pathway by orthology. The organism may not use every step.
Only part of this genome's gene assignments is listed here.
Class: Pathway map

Reactions:
Hydrogen sulfide => L-Cysteine. O-Acetyl-L-serine + Hydrogen sulfide <=> L-Cysteine + Acetate (R00897, EC 2.5.1.47). Catalysed by cysteine synthase: AXY43_17870.

Modules complete in this genome:
Cysteine biosynthesis, serine => cysteine (M00021)
